Pathway: Metabolic pathways - Rhodopseudomonas palustris BisB18 (part 4 of 9)
KEGG pathway rpc01100
Organism: Rhodopseudomonas palustris BisB18 (Prokaryotes > Bacteria > Alphaproteobacteria > Rhodopseudomonas)
Genes are placed on KEGG's reference pathway by orthology. The organism may not use every step.

Proline metabolism (module M00972, complete in this genome)
Step 3: (S)-1-Pyrroline-5-carboxylate <=> L-Proline. L-Proline + NAD+ <=> (S)-1-Pyrroline-5-carboxylate + NADH + H+ (R01248, EC 1.5.1.2). Catalysed by pyrroline-5-carboxylate reductase: RPC_1406. Alternatively: L-Proline + NADP+ <=> (S)-1-Pyrroline-5-carboxylate + NADPH + H+ (R01251, EC 1.5.1.2). Catalysed by pyrroline-5-carboxylate reductase: RPC_1406.
Step 4: L-Proline <=> (S)-1-Pyrroline-5-carboxylate. L-Proline + Quinone <=> (S)-1-Pyrroline-5-carboxylate + Hydroquinone (R01253, EC 1.5.5.2). Catalysed by proline dehydrogenase: RPC_0663; RHH-type transcriptional regulator, proline utilization regulon repressor / proline dehydrogenase / delta 1-pyrroline-5-carboxylate dehydrogenase: RPC_4274.

Serine biosynthesis, glycerate-3P => serine (module M00020, complete in this genome)
Step 1: 3-Phospho-D-glycerate <=> 3-Phosphonooxypyruvate. 3-Phospho-D-glycerate + NAD+ <=> 3-Phosphonooxypyruvate + NADH + H+ (R01513, EC 1.1.1.95). Catalysed by D-3-phosphoglycerate dehydrogenase / 2-oxoglutarate reductase: RPC_1669, RPC_4106.
Step 2: 3-Phosphonooxypyruvate <=> O-Phospho-L-serine. O-Phospho-L-serine + 2-Oxoglutarate <=> 3-Phosphonooxypyruvate + L-Glutamate (R04173, EC 2.6.1.52). Catalysed by phosphoserine aminotransferase: RPC_4107.
Step 3: O-Phospho-L-serine <=> L-Serine. O-Phospho-L-serine + H2O <=> L-Serine + Orthophosphate (R00582, EC 3.1.3.3). Catalysed by phosphoserine phosphatase: RPC_3257.

Proline biosynthesis, glutamate => proline (module M00015, complete in this genome)
Step 1: L-Glutamate <=> L-Glutamyl 5-phosphate. ATP + L-Glutamate <=> ADP + L-Glutamyl 5-phosphate (R00239, EC 2.7.2.11). Catalysed by glutamate 5-kinase: RPC_0158.
Step 2: L-Glutamyl 5-phosphate <=> L-Glutamate 5-semialdehyde. L-Glutamate 5-semialdehyde + Orthophosphate + NADP+ <=> L-Glutamyl 5-phosphate + NADPH + H+ (R03313, EC 1.2.1.41). Catalysed by glutamate-5-semialdehyde dehydrogenase: RPC_0161.
Step 3: L-Glutamate 5-semialdehyde <=> (S)-1-Pyrroline-5-carboxylate. L-Glutamate 5-semialdehyde <=> (S)-1-Pyrroline-5-carboxylate + H2O (R03314). Non-enzymatic.
Step 4: (S)-1-Pyrroline-5-carboxylate <=> L-Proline. Reaction R01251 (RPC_1406), as in step 3 of module M00972.

Propanoyl-CoA metabolism, propanoyl-CoA => succinyl-CoA (module M00741, complete in this genome)
Step 1: Propanoyl-CoA <=> (S)-Methylmalonyl-CoA. ATP + Propanoyl-CoA + HCO3- <=> ADP + Orthophosphate + (S)-Methylmalonyl-CoA (R01859, EC 6.4.1.3). Catalysed by propionyl-CoA carboxylase alpha subunit: RPC_3352; propionyl-CoA carboxylase beta subunit: RPC_3397.
Step 2: (S)-Methylmalonyl-CoA <=> (R)-Methylmalonyl-CoA. (R)-Methylmalonyl-CoA <=> (S)-Methylmalonyl-CoA (R02765, EC 5.1.99.1). Catalysed by methylmalonyl-CoA/ethylmalonyl-CoA epimerase: RPC_2420.
Step 3: (R)-Methylmalonyl-CoA <=> Succinyl-CoA (R00833, EC 5.4.99.2). Catalysed by methylmalonyl-CoA mutase: RPC_1760, RPC_1762.

UDP-Glc biosynthesis, Glc => UDP-Glc (module M00549, complete in this genome)
Step 1: alpha-D-Glucose <=> alpha-D-Glucose 6-phosphate. Reaction R01786 (RPC_4623), as in step 1 of module M00001.
Step 2: alpha-D-Glucose 6-phosphate <=> D-Glucose 1-phosphate. D-Glucose 1-phosphate <=> alpha-D-Glucose 6-phosphate (R00959, EC 5.4.2.2). Catalysed by phosphoglucomutase: RPC_1233; phosphomannomutase / phosphoglucomutase: RPC_4239.
Step 3: D-Glucose 1-phosphate <=> UDP-glucose. UTP + D-Glucose 1-phosphate <=> Diphosphate + UDP-glucose (R00289, EC 2.7.7.9). Catalysed by UTP--glucose-1-phosphate uridylyltransferase: RPC_0765.

Betaine biosynthesis, choline => betaine (module M00555, complete in this genome)
Step 1: Choline <=> Betaine aldehyde. Choline + Acceptor <=> Betaine aldehyde + Reduced acceptor (R01025, EC 1.1.99.1). Catalysed by choline dehydrogenase: RPC_3886.
Step 2: Betaine aldehyde <=> Betaine. Betaine aldehyde + NAD+ + H2O <=> Betaine + NADH + 2 H+ (R02565, EC 1.2.1.8). Catalysed by betaine-aldehyde dehydrogenase: RPC_0853. Alternatively: Betaine aldehyde + NADP+ + H2O <=> Betaine + NADPH + 2 H+ (R02566, EC 1.2.1.8). Catalysed by betaine-aldehyde dehydrogenase: RPC_0853.

Phosphatidylcholine (PC) biosynthesis, PE => PC (module M00091, complete in this genome)
Step 1: Phosphatidylethanolamine <=> Phosphatidyl-N-methylethanolamine. S-Adenosyl-L-methionine + Phosphatidylethanolamine <=> S-Adenosyl-L-homocysteine + Phosphatidyl-N-methylethanolamine (R02056, EC 2.1.1.17). Catalysed by phosphatidylethanolamine/phosphatidyl-N-methylethanolamine N-methyltransferase: RPC_0331, RPC_0988.
Step 2: Phosphatidyl-N-methylethanolamine <=> Phosphatidyl-N-dimethylethanolamine. S-Adenosyl-L-methionine + Phosphatidyl-N-methylethanolamine <=> S-Adenosyl-L-homocysteine + Phosphatidyl-N-dimethylethanolamine (R03424, EC 2.1.1.71). Catalysed by phosphatidylethanolamine/phosphatidyl-N-methylethanolamine N-methyltransferase: RPC_0331, RPC_0988.
Step 3: Phosphatidyl-N-dimethylethanolamine <=> Phosphatidylcholine. S-Adenosyl-L-methionine + Phosphatidyl-N-dimethylethanolamine <=> S-Adenosyl-L-homocysteine + Phosphatidylcholine (R01320, EC 2.1.1.71). Catalysed by phosphatidylethanolamine/phosphatidyl-N-methylethanolamine N-methyltransferase: RPC_0331, RPC_0988.

Phosphatidylethanolamine (PE) biosynthesis, PA => PS => PE (module M00093, complete in this genome)
Step 1: Phosphatidate <=> CDP-diacylglycerol. CTP + Phosphatidate <=> Diphosphate + CDP-diacylglycerol (R01799, EC 2.7.7.41). Catalysed by phosphatidate cytidylyltransferase: RPC_2441.
Step 2: CDP-diacylglycerol <=> Phosphatidylserine. CDP-diacylglycerol + L-Serine <=> CMP + Phosphatidylserine (R01800, EC 2.7.8.8). Catalysed by CDP-diacylglycerol---serine O-phosphatidyltransferase: RPC_2096.
Step 3: Phosphatidylserine <=> Phosphatidylethanolamine. Phosphatidylserine <=> Phosphatidylethanolamine + CO2 (R02055, EC 4.1.1.65). Catalysed by phosphatidylserine decarboxylase: RPC_2095.

Arginine biosynthesis, ornithine => arginine (module M00844, complete in this genome)
Step 1: Carbamoyl phosphate + L-Ornithine <=> L-Citrulline. Carbamoyl phosphate + L-Ornithine <=> Orthophosphate + L-Citrulline (R01398, EC 2.1.3.3). Catalysed by ornithine carbamoyltransferase: RPC_4915.
Step 2: L-Citrulline + L-Aspartate <=> N-(L-Arginino)succinate. ATP + L-Citrulline + L-Aspartate <=> AMP + Diphosphate + N-(L-Arginino)succinate (R01954, EC 6.3.4.5). Catalysed by argininosuccinate synthase: RPC_0031.
Step 3: N-(L-Arginino)succinate <=> L-Arginine + Fumarate. N-(L-Arginino)succinate <=> Fumarate + L-Arginine (R01086, EC 4.3.2.1). Catalysed by argininosuccinate lyase: RPC_4875.

GDP-Man biosynthesis, Fru-6P => GDP-Man (module M01000, complete in this genome)
Step 1: D-Fructose 6-phosphate <=> D-Mannose 6-phosphate. D-Mannose 6-phosphate <=> D-Fructose 6-phosphate (R00772, EC 5.3.1.8). Catalysed by mannose-1-phosphate guanylyltransferase / mannose-6-phosphate isomerase: RPC_4235.
Step 2: D-Mannose 6-phosphate <=> D-Mannose 1-phosphate (R01818, EC 5.4.2.8). Catalysed by phosphomannomutase / phosphoglucomutase: RPC_4239.
Step 3: D-Mannose 1-phosphate <=> GDP-mannose. GTP + D-Mannose 1-phosphate <=> Diphosphate + GDP-mannose (R00885, EC 2.7.7.13). Catalysed by mannose-1-phosphate guanylyltransferase / mannose-6-phosphate isomerase: RPC_4235.

Cysteine biosynthesis, serine => cysteine (module M00021, complete in this genome)
Step 1: L-Serine <=> O-Acetyl-L-serine. L-Serine + Acetyl-CoA <=> O-Acetyl-L-serine + CoA (R00586, EC 2.3.1.30). Catalysed by serine O-acetyltransferase: RPC_2024, RPC_3144, RPC_3638.
Step 2: O-Acetyl-L-serine + Hydrogen sulfide <=> L-Cysteine. O-Acetyl-L-serine + Hydrogen sulfide <=> L-Cysteine + Acetate (R00897, EC 2.5.1.47). Catalysed by cysteine synthase: RPC_2023, RPC_2553, RPC_2594, RPC_3639.

Polyamine biosynthesis, arginine => ornithine => putrescine (module M00134, complete in this genome)
Step 1: L-Arginine <=> L-Ornithine. L-Arginine + H2O <=> L-Ornithine + Urea (R00551, EC 3.5.3.1). Catalysed by arginase: RPC_2929.
Step 2: L-Ornithine <=> Putrescine. L-Ornithine <=> Putrescine + CO2 (R00670, EC 4.1.1.17). Catalysed by ornithine decarboxylase: RPC_4837.

Glutathione biosynthesis, glutamate => glutathione (module M00118, complete in this genome)
Step 1: L-Glutamate <=> gamma-L-Glutamyl-L-cysteine. ATP + L-Glutamate + L-Cysteine <=> ADP + Orthophosphate + gamma-L-Glutamyl-L-cysteine (R00894, EC 6.3.2.2). Catalysed by glutamate---cysteine ligase: RPC_0732.
Step 2: gamma-L-Glutamyl-L-cysteine <=> Glutathione. ATP + gamma-L-Glutamyl-L-cysteine + Glycine <=> ADP + Orthophosphate + Glutathione (R00497, EC 6.3.2.3). Catalysed by glutathione synthase: RPC_0319.

Phosphate acetyltransferase-acetate kinase pathway, acetyl-CoA => acetate (module M00579, complete in this genome)
Step 1: Acetyl-CoA <=> Acetyl phosphate. Acetyl-CoA + Orthophosphate <=> CoA + Acetyl phosphate (R00230, EC 2.3.1.8). Catalysed by phosphate acetyltransferase: RPC_0834, RPC_1079, RPC_2007; putative phosphotransacetylase: RPC_1169.
Step 2: Acetyl phosphate <=> Acetate. ATP + Acetate <=> ADP + Acetyl phosphate (R00315, EC 2.7.2.1). Catalysed by acetate kinase: RPC_0642, RPC_0833, RPC_1078, RPC_1180, RPC_2006, RPC_3806.

CAM (Crassulacean acid metabolism), light (module M00169, complete in this genome)
Step 1: (S)-Malate <=> Pyruvate + CO2. (S)-Malate + NADP+ <=> Pyruvate + CO2 + NADPH + H+ (R00216, EC 1.1.1.40). Catalysed by malate dehydrogenase (oxaloacetate-decarboxylating)(NADP+): RPC_2337.
Step 2: Pyruvate <=> Phosphoenolpyruvate. ATP + Pyruvate + Orthophosphate <=> AMP + Phosphoenolpyruvate + Diphosphate (R00206, EC 2.7.9.1). Catalysed by pyruvate, orthophosphate dikinase: RPC_4343.

UDP-GlcA/GalA biosynthesis, UDP-Glc => UDP-GlcA => UDP-GalA (module M00999, complete in this genome)
Step 1: UDP-glucose <=> UDP-glucuronate. UDP-glucose + H2O + 2 NAD+ <=> UDP-glucuronate + 2 NADH + 2 H+ (R00286, EC 1.1.1.22). Catalysed by UDPglucose 6-dehydrogenase: RPC_4156.
Step 2: UDP-glucuronate <=> UDP-D-galacturonate (R01385, EC 5.1.3.6). Catalysed by UDP-glucuronate 4-epimerase: RPC_1433.

Cobalamin biosynthesis, anaerobic, uroporphyrinogen III => sirohydrochlorin => cobyrinate a,c-diamide (module M00924, partly present)
Step 1: Uroporphyrinogen III <=> Precorrin 2. 2 S-Adenosyl-L-methionine + Uroporphyrinogen III <=> 2 S-Adenosyl-L-homocysteine + Precorrin 2 (R03194, EC 2.1.1.107). Catalysed by uroporphyrin-III C-methyltransferase / precorrin-2 dehydrogenase / sirohydrochlorin ferrochelatase: RPC_4015; uroporphyrin-III C-methyltransferase: RPC_1880.
Step 2: Precorrin 2 <=> Sirohydrochlorin. Precorrin 2 + NAD+ <=> Sirohydrochlorin + NADH + H+ (R03947, EC 1.3.1.76). Catalysed by uroporphyrin-III C-methyltransferase / precorrin-2 dehydrogenase / sirohydrochlorin ferrochelatase: RPC_4015.
Step 3: Sirohydrochlorin <=> Cobalt-sirohydrochlorin. Reaction R05807. No gene is listed for this step.
Step 4: Cobalt-sirohydrochlorin <=> Cobalt-factor III. Cobalt-sirohydrochlorin + S-Adenosyl-L-methionine <=> Cobalt-factor III + S-Adenosyl-L-homocysteine (R05808, EC 2.1.1.151). Catalysed by precorrin-2/cobalt-factor-2 C20-methyltransferase: RPC_1887.
Step 5: Cobalt-factor III <=> Cobalt-precorrin 4. S-Adenosyl-L-methionine + Cobalt-factor III + Reduced acceptor <=> S-Adenosyl-L-homocysteine + Cobalt-precorrin 4 + Acceptor (R11580, EC 2.1.1.272). Catalysed by precorrin-3B C17-methyltransferase / cobalt-factor III methyltransferase: RPC_1886.
Step 6: Cobalt-precorrin 4 <=> Cobalt-precorrin 5A. Cobalt-precorrin 4 + S-Adenosyl-L-methionine <=> Cobalt-precorrin 5A + S-Adenosyl-L-homocysteine (R05810, EC 2.1.1.271). Catalysed by precorrin-4/cobalt-precorrin-4 C11-methyltransferase: RPC_1882.
Step 7: Cobalt-precorrin 5A <=> Cobalt-precorrin 5B. Cobalt-precorrin 5A + H2O <=> Cobalt-precorrin 5B + Acetaldehyde (R07772, EC 3.7.1.12). Catalysed by cobalt-precorrin 5A hydrolase: cobalamin biosynthesis protein G (RPC_1883).
Step 8: Cobalt-precorrin 5B <=> Cobalt-precorrin 6. Reaction R07773. No gene is listed for this step.
Step 9: Cobalt-precorrin 6 <=> Cobalt-dihydro-precorrin 6. Cobalt-precorrin 6 + NADH + H+ <=> Cobalt-dihydro-precorrin 6 + NAD+ (R05812, EC 1.3.1.106). Catalysed by precorrin-6A/cobalt-precorrin-6A reductase: RPC_1885.
Step 10: Cobalt-dihydro-precorrin 6 <=> Cobalt-precorrin 7. Cobalt-dihydro-precorrin 6 + S-Adenosyl-L-methionine <=> Cobalt-precorrin 7 + S-Adenosyl-L-homocysteine + CO2 (R07774, EC 2.1.1.196). Catalysed by precorrin-6B C5,15-methyltransferase / cobalt-precorrin-6B C5,C15-methyltransferase: RPC_1884.
Step 11: Cobalt-precorrin 7 <=> Cobalt-precorrin 8. Cobalt-precorrin 7 + S-Adenosyl-L-methionine <=> Cobalt-precorrin 8 + S-Adenosyl-L-homocysteine (R07775, EC 2.1.1.289). Catalysed by precorrin-6B C5,15-methyltransferase / cobalt-precorrin-6B C5,C15-methyltransferase: RPC_1884.
Step 12: Cobalt-precorrin 8 <=> Cobyrinate (R05814, EC 5.4.99.60). Catalysed by precorrin-8X/cobalt-precorrin-8 methylmutase: RPC_1888.
Step 13: Cobyrinate <=> Cob(II)yrinate a,c diamide. Cobyrinate + 2 L-Glutamine + 2 ATP + 2 H2O <=> Cob(II)yrinate a,c diamide + 2 L-Glutamate + 2 ADP + 2 Orthophosphate (R05815, EC 6.3.5.11). Catalysed by cobyrinic acid a,c-diamide synthase: RPC_1881.

Cobalamin biosynthesis, aerobic, uroporphyrinogen III => precorrin 2 => cobyrinate a,c-diamide (module M00925, partly present)
Step 1: Uroporphyrinogen III <=> Precorrin 2. Reaction R03194 (RPC_4015, RPC_1880), as in step 1 of module M00924.
Step 2: Precorrin 2 <=> Precorrin 3A. S-Adenosyl-L-methionine + Precorrin 2 <=> S-Adenosyl-L-homocysteine + Precorrin 3A + H+ (R03948, EC 2.1.1.130). Catalysed by precorrin-2/cobalt-factor-2 C20-methyltransferase: RPC_1887.
Step 3: Precorrin 3A <=> Precorrin 3B. Reaction R05217. No gene is listed for this step.
Step 4: Precorrin 3B <=> Precorrin 4. S-Adenosyl-L-methionine + Precorrin 3B <=> S-Adenosyl-L-homocysteine + Precorrin 4 (R05180, EC 2.1.1.131). Catalysed by precorrin-3B C17-methyltransferase / cobalt-factor III methyltransferase: RPC_1886.
Step 5: Precorrin 4 <=> Precorrin 5. S-Adenosyl-L-methionine + Precorrin 4 <=> S-Adenosyl-L-homocysteine + Precorrin 5 (R05181, EC 2.1.1.133). Catalysed by precorrin-4/cobalt-precorrin-4 C11-methyltransferase: RPC_1882.
Step 6: Precorrin 5 <=> Precorrin 6X. Precorrin 6X + Acetate + S-Adenosyl-L-homocysteine <=> Precorrin 5 + S-Adenosyl-L-methionine + H2O (R05219, EC 2.1.1.152). Catalysed by precorrin-6A synthase: RPC_1896.
Step 7: Precorrin 6X <=> Precorrin 6Y. Precorrin 6Y + NADP+ <=> Precorrin 6X + NADPH + H+ (R05150, EC 1.3.1.54). Catalysed by precorrin-6A/cobalt-precorrin-6A reductase: RPC_1885.
Step 8: Precorrin 6Y <=> Precorrin 8X. 2 S-Adenosyl-L-methionine + Precorrin 6Y <=> 2 S-Adenosyl-L-homocysteine + Precorrin 8X + CO2 (R05149, EC 2.1.1.132). Catalysed by precorrin-6B C5,15-methyltransferase / cobalt-precorrin-6B C5,C15-methyltransferase: RPC_1884.
Step 9: Precorrin 8X <=> Hydrogenobyrinate (R05177, EC 5.4.99.61). Catalysed by precorrin-8X/cobalt-precorrin-8 methylmutase: RPC_1888.
Step 10: Hydrogenobyrinate <=> Hydrogenobyrinate a,c diamide. Hydrogenobyrinate + 2 L-Glutamine + 2 ATP + 2 H2O <=> Hydrogenobyrinate a,c diamide + 2 Orthophosphate + 2 L-Glutamate + 2 ADP (R05224, EC 6.3.5.9). Catalysed by cobyrinic acid a,c-diamide synthase: RPC_1881.
Step 11: Hydrogenobyrinate a,c diamide <=> Cob(II)yrinate a,c diamide. Hydrogenobyrinate a,c diamide + Cobalt ion + ATP + H2O <=> Cob(II)yrinate a,c diamide + Orthophosphate + ADP + H+ (R05227, EC 6.6.1.2). Catalysed by cobaltochelatase CobN: RPC_1889; cobaltochelatase CobS: RPC_0538; cobaltochelatase CobT: RPC_0540.

KDO2-lipid A biosynthesis, Raetz pathway, LpxL-LpxM type (module M00060, partly present)
Step 1: UDP-N-acetyl-alpha-D-glucosamine <=> UDP-3-O-(3-hydroxytetradecanoyl)-N-acetylglucosamine. (3R)-3-Hydroxytetradecanoyl-[acyl-carrier protein] + UDP-N-acetyl-alpha-D-glucosamine <=> Acyl-carrier protein + UDP-3-O-(3-hydroxytetradecanoyl)-N-acetylglucosamine (R04567, EC 2.3.1.129). Catalysed by UDP-N-acetylglucosamine acyltransferase: RPC_2447.
Step 2: UDP-3-O-(3-hydroxytetradecanoyl)-N-acetylglucosamine <=> UDP-3-O-(3-hydroxytetradecanoyl)-D-glucosamine. UDP-3-O-(3-hydroxytetradecanoyl)-N-acetylglucosamine + H2O <=> UDP-3-O-(3-hydroxytetradecanoyl)-D-glucosamine + Acetate (R04587, EC 3.5.1.108). Catalysed by UDP-3-O-[3-hydroxymyristoyl] N-acetylglucosamine deacetylase: RPC_3297.
Step 3: UDP-3-O-(3-hydroxytetradecanoyl)-D-glucosamine <=> UDP-2,3-bis(3-hydroxytetradecanoyl)glucosamine. UDP-3-O-(3-hydroxytetradecanoyl)-D-glucosamine + (3R)-3-Hydroxytetradecanoyl-[acyl-carrier protein] <=> UDP-2,3-bis(3-hydroxytetradecanoyl)glucosamine + Acyl-carrier protein (R04550, EC 2.3.1.191). Catalysed by UDP-3-O-[3-hydroxymyristoyl] glucosamine N-acyltransferase: RPC_2445, RPC_2464.
Step 4: UDP-2,3-bis(3-hydroxytetradecanoyl)glucosamine <=> Lipid X. UDP-2,3-bis(3-hydroxytetradecanoyl)glucosamine + H2O <=> UMP + Lipid X (R04549, EC 3.6.1.54). Catalysed by UDP-2,3-diacylglucosamine hydrolase: RPC_2448.
Step 5: UDP-2,3-bis(3-hydroxytetradecanoyl)glucosamine + Lipid X <=> Lipid A disaccharide. UDP-2,3-bis(3-hydroxytetradecanoyl)glucosamine + Lipid X <=> UDP + Lipid A disaccharide (R04606, EC 2.4.1.182). Catalysed by lipid-A-disaccharide synthase: RPC_2449.
Step 6: Lipid A disaccharide <=> 2,3,2'3'-Tetrakis(3-hydroxytetradecanoyl)-D-glucosaminyl-1,6-beta-D-glucosamine 1,4'-bisphosphate. ATP + Lipid A disaccharide <=> ADP + 2,3,2'3'-Tetrakis(3-hydroxytetradecanoyl)-D-glucosaminyl-1,6-beta-D-glucosamine 1,4'-bisphosphate (R04657, EC 2.7.1.130). Catalysed by tetraacyldisaccharide 4'-kinase: RPC_4704.
Step 7: 2,3,2'3'-Tetrakis(3-hydroxytetradecanoyl)-D-glucosaminyl-1,6-beta-D-glucosamine 1,4'-bisphosphate <=> 3-Deoxy-D-manno-octulosonyl-lipid IV(A). 2,3,2'3'-Tetrakis(3-hydroxytetradecanoyl)-D-glucosaminyl-1,6-beta-D-glucosamine 1,4'-bisphosphate + CMP-3-deoxy-D-manno-octulosonate <=> 3-Deoxy-D-manno-octulosonyl-lipid IV(A) + CMP (R04658, EC 2.4.99.12). Catalysed by 3-deoxy-D-manno-octulosonic-acid transferase: RPC_4705.
Step 8: 3-Deoxy-D-manno-octulosonyl-lipid IV(A) <=> KDO2-lipid IVA. 3-Deoxy-D-manno-octulosonyl-lipid IV(A) + CMP-3-deoxy-D-manno-octulosonate <=> KDO2-lipid IVA + CMP (R05074, EC 2.4.99.13). Catalysed by 3-deoxy-D-manno-octulosonic-acid transferase: RPC_4705.
Step 9: KDO2-lipid IVA <=> Lauroyl-KDO2-lipid IV(A). Dodecanoyl-[acyl-carrier protein] + KDO2-lipid IVA <=> Lauroyl-KDO2-lipid IV(A) + Acyl-carrier protein (R05146, EC 2.3.1.241). Catalysed by Kdo2-lipid IVA lauroyltransferase/acyltransferase: RPC_2032, RPC_2106.
Step 10: Lauroyl-KDO2-lipid IV(A) <=> KDO2-lipid A. Reaction R05075. No gene is listed for this step.

Methionine biosynthesis, aspartate => homoserine => methionine (module M00017, partly present)
Step 1: L-Aspartate <=> 4-Phospho-L-aspartate. Reaction R00480 (RPC_0514), as in step 1 of module M00016.
Step 2: 4-Phospho-L-aspartate <=> L-Aspartate 4-semialdehyde. Reaction R02291 (RPC_0237), as in step 2 of module M00016.
Step 3: L-Aspartate 4-semialdehyde <=> L-Homoserine. Reaction R01773 (RPC_2816), as in step 3 of module M00018. Alternatively: Reaction R01775 (RPC_2816), as in step 3 of module M00018.
Step 4: L-Homoserine <=> O-Succinyl-L-homoserine. Succinyl-CoA + L-Homoserine <=> CoA + O-Succinyl-L-homoserine (R01777, EC 2.3.1.46). Catalysed by homoserine O-acetyltransferase/O-succinyltransferase: RPC_4281.
Step 5: O-Succinyl-L-homoserine <=> L-Cystathionine. Reaction R03260. No gene is listed for this step.
Step 6: From the product of step 3: L-Homoserine <=> O-Phospho-L-homoserine. Reaction R01771 (RPC_4077), as in step 4 of module M00018.
Step 7: O-Phospho-L-homoserine <=> L-Cystathionine. Reaction R13363. No gene is listed for this step.
Step 8: L-Cystathionine <=> L-Homocysteine. L-Cystathionine + H2O <=> L-Homocysteine + Ammonia + Pyruvate (R01286, EC 4.4.1.13). Catalysed by cysteine-S-conjugate beta-lyase: RPC_2548.
Step 9: L-Homocysteine <=> L-Methionine. 5-Methyltetrahydrofolate + L-Homocysteine <=> Tetrahydrofolate + L-Methionine (R00946, EC 2.1.1.13). Catalysed by 5-methyltetrahydrofolate--homocysteine methyltransferase: RPC_3735. Alternatively: 5-Methyltetrahydropteroyltri-L-glutamate + L-Homocysteine <=> Tetrahydropteroyltri-L-glutamate + L-Methionine (R04405, EC 2.1.1.14). Catalysed by 5-methyltetrahydropteroyltriglutamate--homocysteine methyltransferase: RPC_3153, RPC_3508.

Heme biosynthesis, plants and bacteria, glutamate => heme (module M00121, partly present)
Step 1: L-Glutamate <=> L-Glutamyl-tRNA(Glu). tRNA(Glu) + L-Glutamate + ATP <=> L-Glutamyl-tRNA(Glu) + Diphosphate + AMP (R05578, EC 6.1.1.17). Catalysed by glutamyl-tRNA synthetase: RPC_2451.
Step 2: L-Glutamyl-tRNA(Glu) <=> (S)-4-Amino-5-oxopentanoate. Reaction R04109. No gene is listed for this step.
Step 3: (S)-4-Amino-5-oxopentanoate <=> 5-Aminolevulinate. Reaction R02272. No gene is listed for this step.
Step 4: 5-Aminolevulinate <=> Porphobilinogen. 2 5-Aminolevulinate <=> Porphobilinogen + 2 H2O (R00036, EC 4.2.1.24). Catalysed by porphobilinogen synthase: RPC_0171, RPC_2651.
Step 5: Porphobilinogen <=> Hydroxymethylbilane. 4 Porphobilinogen + H2O <=> Hydroxymethylbilane + 4 Ammonia (R00084, EC 2.5.1.61). Catalysed by hydroxymethylbilane synthase: RPC_1249.
Step 6: Hydroxymethylbilane <=> Uroporphyrinogen III. Hydroxymethylbilane <=> Uroporphyrinogen III + H2O (R03165, EC 4.2.1.75). Catalysed by uroporphyrinogen-III synthase: RPC_0047, RPC_4165.
Step 7: Uroporphyrinogen III <=> Coproporphyrinogen III. Uroporphyrinogen III <=> Coproporphyrinogen III + 4 CO2 (R03197, EC 4.1.1.37). Catalysed by uroporphyrinogen decarboxylase: RPC_1258.
Step 8: Coproporphyrinogen III <=> Protoporphyrinogen IX. Coproporphyrinogen III + Oxygen <=> Protoporphyrinogen IX + 2 CO2 + 2 H2O (R03220, EC 1.3.3.3). Catalysed by coproporphyrinogen III oxidase: RPC_1263. Alternatively: Coproporphyrinogen III + 2 S-Adenosyl-L-methionine <=> Protoporphyrinogen IX + 2 CO2 + 2 L-Methionine + 2 5'-Deoxyadenosine (R06895, EC 1.3.98.3). Catalysed by oxygen-independent coproporphyrinogen III oxidase: RPC_3814.
Step 9: Protoporphyrinogen IX <=> Protoporphyrin. Protoporphyrinogen IX + 3 Acceptor <=> Protoporphyrin + 3 Reduced acceptor (R12605, EC 1.3.99.-). Catalysed by protoporphyrinogen IX oxidase: RPC_0293, RPC_3847.
Step 10: Protoporphyrin <=> Heme. Protoporphyrin + Fe2+ <=> Heme + 2 H+ (R00310, EC 4.98.1.1). Catalysed by protoporphyrin/coproporphyrin ferrochelatase: RPC_4842.

Photorespiration (module M00532, partly present)
Step 1: D-Ribulose 1,5-bisphosphate <=> 2-Phosphoglycolate + 3-Phospho-D-glycerate. D-Ribulose 1,5-bisphosphate + Oxygen <=> 3-Phospho-D-glycerate + 2-Phosphoglycolate (R03140, EC 4.1.1.39). Catalysed by ribulose-bisphosphate carboxylase large chain: RPC_0252, RPC_1327, RPC_2895; ribulose-bisphosphate carboxylase small chain: RPC_1328.
Step 2: 2-Phosphoglycolate <=> Glycolate. 2-Phosphoglycolate + H2O <=> Glycolate + Orthophosphate (R01334, EC 3.1.3.18). Catalysed by phosphoglycolate phosphatase: RPC_2075.
Step 3: Glycolate + Oxygen <=> Glyoxylate + Hydrogen peroxide (R00475, EC 1.1.3.15). Catalysed by glycolate dehydrogenase FAD-linked subunit: RPC_4736; glycolate dehydrogenase FAD-binding subunit: RPC_4735; glycolate dehydrogenase iron-sulfur subunit: RPC_4734.
Step 4: Hydrogen peroxide => Oxygen. 2 Hydrogen peroxide <=> Oxygen + 2 H2O (R00009, EC 1.11.1.6). Catalysed by catalase: RPC_3625.
Step 5: From the product of step 3: Glyoxylate + L-Glutamate <=> 2-Oxoglutarate + Glycine. Glycine + 2-Oxoglutarate <=> Glyoxylate + L-Glutamate (R00372, EC 2.6.1.44). Catalysed by alanine-glyoxylate transaminase / serine-glyoxylate transaminase / serine-pyruvate transaminase: RPC_4689.
* Alternative to step 5: Glyoxylate <=> Glycine. L-Alanine + Glyoxylate <=> Pyruvate + Glycine (R00369, EC 2.6.1.44). Catalysed by alanine-glyoxylate transaminase / serine-glyoxylate transaminase / serine-pyruvate transaminase: RPC_4689.
Step 6: Glycine <=> L-Serine. 5,10-Methylenetetrahydrofolate + Glycine + H2O <=> Tetrahydrofolate + L-Serine (R00945, EC 2.1.2.1). Catalysed by glycine hydroxymethyltransferase: RPC_2659.
Step 7: L-Serine + Glyoxylate <=> Hydroxypyruvate + Glycine (R00588, EC 2.6.1.45). Catalysed by alanine-glyoxylate transaminase / serine-glyoxylate transaminase / serine-pyruvate transaminase: RPC_4689.
Step 8: Hydroxypyruvate <=> D-Glycerate. D-Glycerate + NAD+ <=> Hydroxypyruvate + NADH + H+ (R01388, EC 1.1.1.26). Catalysed by glyoxylate reductase: RPC_0354.
Step 9: D-Glycerate <=> 3-Phospho-D-glycerate. Reaction R01514. No gene is listed for this step.
Step 10: From the product of step 7: Glycine <=> Ammonia. Reaction R01221 (RPC_1568, RPC_0183, RPC_2493, RPC_1570, RPC_1569), as in step 4 of module M00621.

Phenylacetate degradation, phenylaxetate => acetyl-CoA/succinyl-CoA (module M00878, partly present)
Step 1: Phenylacetic acid <=> Phenylacetyl-CoA. ATP + Phenylacetic acid + CoA <=> AMP + Diphosphate + Phenylacetyl-CoA (R02539, EC 6.2.1.30). Catalysed by phenylacetate-CoA ligase: RPC_0561, RPC_0683, RPC_0698.
Step 2: Phenylacetyl-CoA <=> 2-(1,2-Epoxy-1,2-dihydrophenyl)acetyl-CoA. Phenylacetyl-CoA + Oxygen + NADPH + H+ <=> 2-(1,2-Epoxy-1,2-dihydrophenyl)acetyl-CoA + H2O + NADP+ (R09838, EC 1.14.13.149). Catalysed by ring-1,2-phenylacetyl-CoA epoxidase subunit PaaA: RPC_0691; ring-1,2-phenylacetyl-CoA epoxidase subunit PaaB: RPC_0690; ring-1,2-phenylacetyl-CoA epoxidase subunit PaaC: RPC_0689; ring-1,2-phenylacetyl-CoA epoxidase subunit PaaD: RPC_0688; ring-1,2-phenylacetyl-CoA epoxidase subunit PaaE: RPC_0687.
Step 3: 2-(1,2-Epoxy-1,2-dihydrophenyl)acetyl-CoA <=> 2-Oxepin-2(3H)-ylideneacetyl-CoA (R09837, EC 5.3.3.18). Catalysed by 2-(1,2-epoxy-1,2-dihydrophenyl)acetyl-CoA isomerase: RPC_0681, RPC_1674.
Step 4: 2-Oxepin-2(3H)-ylideneacetyl-CoA <=> 3-Oxo-5,6-dehydrosuberyl-CoA semialdehyde. 2-Oxepin-2(3H)-ylideneacetyl-CoA + H2O <=> 3-Oxo-5,6-dehydrosuberyl-CoA semialdehyde (R09836, EC 3.3.2.12). Catalysed by oxepin-CoA hydrolase / 3-oxo-5,6-dehydrosuberyl-CoA semialdehyde dehydrogenase: RPC_0685.
Step 5: 3-Oxo-5,6-dehydrosuberyl-CoA semialdehyde <=> 3-Oxo-5,6-dehydrosuberyl-CoA. 3-Oxo-5,6-dehydrosuberyl-CoA semialdehyde + NADP+ + H2O <=> 3-Oxo-5,6-dehydrosuberyl-CoA + NADPH + H+ (R09820, EC 1.2.1.91). Catalysed by oxepin-CoA hydrolase / 3-oxo-5,6-dehydrosuberyl-CoA semialdehyde dehydrogenase: RPC_0685.
Step 6: 3-Oxo-5,6-dehydrosuberyl-CoA <=> 5-Carboxy-2-pentenoyl-CoA. 3-Oxo-5,6-dehydrosuberyl-CoA + CoA <=> 5-Carboxy-2-pentenoyl-CoA + Acetyl-CoA (R09839, EC 2.3.1.223). Catalysed by 2-(1,2-epoxy-1,2-dihydrophenyl)acetyl-CoA isomerase: RPC_0681, RPC_1674.
Step 7: 5-Carboxy-2-pentenoyl-CoA <=> (3S)-3-Hydroxyadipyl-CoA. 5-Carboxy-2-pentenoyl-CoA + H2O <=> (3S)-3-Hydroxyadipyl-CoA (R06942, EC 4.2.1.17). Catalysed by enoyl-CoA hydratase: RPC_1738; 3-hydroxyacyl-CoA dehydrogenase / enoyl-CoA hydratase / 3-hydroxybutyryl-CoA epimerase: RPC_0735.
Step 8: (3S)-3-Hydroxyadipyl-CoA <=> 3-Oxoadipyl-CoA. (3S)-3-Hydroxyadipyl-CoA + NAD+ <=> 3-Oxoadipyl-CoA + NADH + H+ (R06941, EC 1.1.1.157, 1.1.1.35). Catalysed by 3-hydroxybutyryl-CoA dehydrogenase: RPC_4878; 3-hydroxyacyl-CoA dehydrogenase / enoyl-CoA hydratase / 3-hydroxybutyryl-CoA epimerase: RPC_0735.
Step 9: 3-Oxoadipyl-CoA <=> Succinyl-CoA. Succinyl-CoA + Acetyl-CoA <=> CoA + 3-Oxoadipyl-CoA (R00829, EC 2.3.1.16). Catalysed by acetyl-CoA acyltransferase: RPC_0636, RPC_2194, RPC_2228.

C5 isoprenoid biosynthesis, non-mevalonate pathway (module M00096, partly present)
Step 1: D-Glyceraldehyde 3-phosphate + Pyruvate <=> 1-Deoxy-D-xylulose 5-phosphate. Pyruvate + D-Glyceraldehyde 3-phosphate <=> 1-Deoxy-D-xylulose 5-phosphate + CO2 (R05636, EC 2.2.1.7). Catalysed by 1-deoxy-D-xylulose-5-phosphate synthase: RPC_1149.
Step 2: 1-Deoxy-D-xylulose 5-phosphate <=> 2-C-Methyl-D-erythritol 4-phosphate. 2-C-Methyl-D-erythritol 4-phosphate + NADP+ <=> 1-Deoxy-D-xylulose 5-phosphate + NADPH + H+ (R05688, EC 1.1.1.267). Catalysed by 1-deoxy-D-xylulose-5-phosphate reductoisomerase: RPC_2442.
Step 3: 2-C-Methyl-D-erythritol 4-phosphate <=> 4-(Cytidine 5'-diphospho)-2-C-methyl-D-erythritol. 2-C-Methyl-D-erythritol 4-phosphate + CTP <=> 4-(Cytidine 5'-diphospho)-2-C-methyl-D-erythritol + Diphosphate (R05633, EC 2.7.7.60). Catalysed by 2-C-methyl-D-erythritol 4-phosphate cytidylyltransferase / 2-C-methyl-D-erythritol 2,4-cyclodiphosphate synthase: RPC_2575.
Step 4: 4-(Cytidine 5'-diphospho)-2-C-methyl-D-erythritol <=> 2-Phospho-4-(cytidine 5'-diphospho)-2-C-methyl-D-erythritol. 4-(Cytidine 5'-diphospho)-2-C-methyl-D-erythritol + ATP <=> 2-Phospho-4-(cytidine 5'-diphospho)-2-C-methyl-D-erythritol + ADP (R05634, EC 2.7.1.148). Catalysed by 4-diphosphocytidyl-2-C-methyl-D-erythritol kinase: RPC_4356.
Step 5: 2-Phospho-4-(cytidine 5'-diphospho)-2-C-methyl-D-erythritol <=> 2-C-Methyl-D-erythritol 2,4-cyclodiphosphate. 2-Phospho-4-(cytidine 5'-diphospho)-2-C-methyl-D-erythritol <=> 2-C-Methyl-D-erythritol 2,4-cyclodiphosphate + CMP (R05637, EC 4.6.1.12). Catalysed by 2-C-methyl-D-erythritol 4-phosphate cytidylyltransferase / 2-C-methyl-D-erythritol 2,4-cyclodiphosphate synthase: RPC_2575.
Step 6: 2-C-Methyl-D-erythritol 2,4-cyclodiphosphate <=> 1-Hydroxy-2-methyl-2-butenyl 4-diphosphate. 2-C-Methyl-D-erythritol 2,4-cyclodiphosphate + 2 Reduced ferredoxin <=> 1-Hydroxy-2-methyl-2-butenyl 4-diphosphate + H2O + 2 Oxidized ferredoxin (R08689, EC 1.17.7.1). Catalysed by (E)-4-hydroxy-3-methylbut-2-enyl-diphosphate synthase: RPC_0491. Alternatively: 1-Hydroxy-2-methyl-2-butenyl 4-diphosphate + H2O + Oxidized flavodoxin <=> 2-C-Methyl-D-erythritol 2,4-cyclodiphosphate + Reduced flavodoxin (R10859, EC 1.17.7.3). Catalysed by (E)-4-hydroxy-3-methylbut-2-enyl-diphosphate synthase: RPC_0491.
Step 7: 1-Hydroxy-2-methyl-2-butenyl 4-diphosphate <=> Isopentenyl diphosphate. 1-Hydroxy-2-methyl-2-butenyl 4-diphosphate + 2 Reduced ferredoxin + 2 H+ <=> Isopentenyl diphosphate + 2 Oxidized ferredoxin + H2O (R05884, EC 1.17.7.4). Catalysed by 4-hydroxy-3-methylbut-2-en-1-yl diphosphate reductase: RPC_1726, RPC_4078.
Step 8: Isopentenyl diphosphate <=> Dimethylallyl diphosphate. Reaction R01123. No gene is listed for this step.

Pimeloyl-ACP biosynthesis, BioC-BioH pathway, malonyl-ACP => pimeloyl-ACP (module M00572, partly present)
Step 1: Malonyl-[acyl-carrier protein] <=> Malonyl-[acp] methyl ester. Reaction R09543. No gene is listed for this step.
